SRR9206443.asm1 (Gibbons-Lab/2021_microbiome_course_data): Lipid Metabolism
Organism: an organism or community that the file does not name
11 reactions and 7 genes.
The model file names no subsystems; reactions are grouped by the subsystem or pathway that their identifiers have in BiGG, VMH, KEGG or MetaCyc, so a group may be only a fragment of its pathway.

- (S)-3-Methyl-2-oxopentanoate + H+ + Lipoamide → S-(2-Methylbutanoyl)-dihydrolipoamide + CO2 in the cytosol. 3-Methyl-2-oxopentanoate:lipoamide oxidoreductase(decarboxylating and acceptor-2-methylpropanoylating) (EC 1.2.4.4), encoded by k141_107_36.
- S-(2-Methylbutanoyl)-dihydrolipoamide + Coenzyme A ⇌ 2-Methylbutanoyl-CoA + Dihydrolipoamide in the cytosol. S-2-methylbutanoyl-CoA enzyme N6-dihydrolipoyllysine, encoded by k141_107_37.
- Dihydrolipoamide + Isobutyryl-CoA ⇌ S-(2-Methylpropanoyl)-dihydrolipoamide + Coenzyme A + H+ in the cytosol. 2-methylpropanoyl-CoA enzyme N6-dihydrolipoyllysine, encoded by k141_107_37.
- Dihydroxyacetone phosphate + H2O → Dihydroxyacetone + Phosphate in the cytosol. Alkaline phosphatase, encoded by k141_123_2.
- 3-Methyl-2-oxobutanoate + Lipoamide → S-(2-Methylpropanoyl)-dihydrolipoamide + CO2 in the cytosol. BKDA2, encoded by k141_107_36.
- ATP + (R)-Glycerate → 3-Phospho-D-glycerate + ADP + H+ in the cytosol. Glycerate kinase, encoded by k141_152_82.
- Sn-Glycero-3-phosphocholine + H2O → Choline + Glycerol 3-phosphate + H+ in the extracellular space. Glycerophosphodiester phosphodiesterase (Glycerophosphocholine), encoded by k141_50_3 or k141_89_157.
- Glycerophosphoglycerol + H2O → Glycerol 3-phosphate + Glycerol + H+ in the extracellular space. Glycerophosphodiester phosphodiesterase (Glycerophosphoethanolamine), encoded by k141_50_3 or k141_89_157.
- Glycerophosphoserine + H2O → Glycerol 3-phosphate + H+ + L-Serine in the extracellular space. Glycerophosphodiester phosphodiesterase (Glycerophosphoserine), encoded by k141_50_3 or k141_89_157.
- Glycerophosphoglycerol [extracellular space] + H2O [cytosol] → Glycerol 3-phosphate [cytosol] + Glycerol [cytosol] + H+ [cytosol]. Glycerophosphodiester phosphodiesterase (Glycerophosphoglycerol), encoded by k141_50_3 or k141_89_157.
- H2O + Nicotinamide adenine dinucleotide ⇌ AMP + NMN + 2 H+ in the cytosol. NAD diphosphatase, peroxisomal, encoded by k141_93_122.